A KEGG organism pathway
Organism: Arthrobacter sp. PAMC 25486 (Prokaryotes > Bacteria > Actinomycetota > Arthrobacter)
Derived from the reference map by orthology, which does not show that the pathway is active here.

## Reactions
cis-4-Hydroxy-D-proline => 1-Pyrroline-4-hydroxy-2-carboxylate. cis-4-Hydroxy-D-proline + Acceptor <=> 1-Pyrroline-4-hydroxy-2-carboxylate + Reduced acceptor (R11428, EC 1.5.99.-). Catalysed by D-hydroxyproline dehydrogenase subunit beta: ART_2598.
1-Pyrroline-4-hydroxy-2-carboxylate => 2,5-Dioxopentanoate. 1-Pyrroline-4-hydroxy-2-carboxylate + H2O <=> 2,5-Dioxopentanoate + Ammonia (R02280, EC 3.5.4.22). Catalysed by 1-pyrroline-4-hydroxy-2-carboxylate deaminase: ART_2604.
D-Arginine => 5-Guanidino-2-oxopentanoate. D-Arginine + Acceptor + H2O <=> 5-Guanidino-2-oxopentanoate + Ammonia + Reduced acceptor (R11018, EC 1.4.99.6). Catalysed by D-arginine dehydrogenase: ART_4159.
D-Arginine => D-Ornithine. D-Arginine + H2O <=> D-Ornithine + Urea (R02458, EC 3.5.3.10). Catalysed by guanidinobutyrase / D-arginase: ART_3768.
L-Alanine <=> D-Alanine (R00401, EC 5.1.1.1). Catalysed by alanine racemase: ART_2067.
D-Alanine => D-Alanyl-D-alanine. ATP + 2 D-Alanine <=> ADP + Orthophosphate + D-Alanyl-D-alanine (R01150, EC 6.3.2.4). Catalysed by D-alanine-D-alanine ligase: ART_1293.
D-Glutamine => D-Glutamate. D-Glutamine + H2O <=> D-Glutamate + Ammonia (R01579, EC 3.5.1.2). Catalysed by glutaminase: ART_0144; phosphoribosylformylglycinamidine synthase subunit PurQ / glutaminase: ART_2423.
D-Glutamate => UDP-N-acetylmuramoyl-L-alanyl-D-glutamate. ATP + UDP-N-acetylmuramoyl-L-alanine + D-Glutamate <=> ADP + Orthophosphate + UDP-N-acetylmuramoyl-L-alanyl-D-glutamate (R02783, EC 6.3.2.9). Catalysed by UDP-N-acetylmuramoylalanine--D-glutamate ligase: ART_0113.
L-Glutamate <=> D-Glutamate (R00260, EC 5.1.1.3). Catalysed by glutamate racemase: ART_1423.
D-Phenylalanine => Phenylpyruvate. D-Phenylalanine + H2O + Quinone <=> Phenylpyruvate + Ammonia + Hydroquinone (R01374, EC 1.4.5.1). Catalysed by D-amino-acid dehydrogenase: ART_3103.
L-Proline <=> D-Proline (R01255, EC 5.1.1.4). Catalysed by proline racemase: ART_2606, ART_2603, ART_2623.
LL-2,6-Diaminoheptanedioate <=> meso-2,6-Diaminoheptanedioate (R02735, EC 5.1.1.7). Catalysed by diaminopimelate epimerase: ART_4299.
meso-2,6-Diaminoheptanedioate => L-Lysine. meso-2,6-Diaminoheptanedioate <=> L-Lysine + CO2 (R00451, EC 4.1.1.20). Catalysed by diaminopimelate decarboxylase: ART_0391, ART_1464.

This pathway is D-Amino acid metabolism - Arthrobacter sp. PAMC 25486.
KEGG pathway arm00470
Class: Metabolism > Metabolism of other amino acids
